One subsystem of FNED7-bin-3 (celawson87/reverseEcology), a genome-scale metabolic model of an organism or community that the file does not name: 9 reactions and 14 genes.
The model file names no subsystems; reactions are grouped by the subsystem or pathway that their identifiers have in BiGG, VMH, KEGG or MetaCyc, so a group may be only a fragment of its pathway.

reaction | equation | compartment | EC | gene rule | PMID
rxn01203 | 2,4-Dihydroxyhept-2-enedioate → Pyruvate + 4-Oxobutanoate | cytosol | 4.1.2.- | FNED7-bin-3_CDS_4334 | -
3,4-Dihydroxyphenylacetate:oxygen 2,3-oxidoreductase (decyclizing) | O2 + Homoprotocatechuate → H+ + 5-Carboxymethyl-2-hydroxymuconic semialdehyde | cytosol | 1.13.11.15 | FNED7-bin-3_CDS_4337 or FNED7-bin-3_CDS_4337 | -
5-carboxymethyl-2-hydroxymuconic-semialdehyde:NAD+ oxidoreductase | H2O + NAD + 5-Carboxymethyl-2-hydroxymuconic semialdehyde → NADH + 2 H+ + 5-Carboxymethyl-2-hydroxymuconate | cytosol | 1.1.1.312, 1.2.1.45, 1.2.1.60 | FNED7-bin-3_CDS_3031 or FNED7-bin-3_CDS_3690 | -
5 Carboxymethyl 2 hydroxymuconate delta2 delta4 2 oxo delta3 isomerase | 5-Carboxymethyl-2-hydroxymuconate ⇌ 5-Carboxy-2-oxohept-3-enedioate | cytosol | 5.3.3.10 | FNED7-bin-3_CDS_4336 or FNED7-bin-3_CDS_3688 | -
5-Oxopent-3-ene-1,2,5-tricarboxylate carboxy-lyase | H+ + 5-Carboxy-2-oxohept-3-enedioate → CO2 + 2-Hydroxyhepta-2,4-dienedioate | cytosol | 4.1.1.68 | FNED7-bin-3_CDS_3033 | -
rxn02885 | 2-Hydroxyhepta-2,4-dienedioate → 2-Oxohept-3-enedioate | cytosol | 5.3.2.M1, 5.3.3.- | FNED7-bin-3_CDS_3033 | -
L tyrosine carboxy lyase tyramine forming | H+ + L-Tyrosine → CO2 + Tyramine | cytosol | 4.1.1.25, 4.1.1.28 | FNED7-bin-3_CDS_4608 | -
rxn02883 | 2,4-Dihydroxyhept-2-enedioate → H2O + 2-Oxohept-3-enedioate | cytosol | 4.2.1.- | FNED7-bin-3_CDS_4335 or FNED7-bin-3_CDS_3692 | -
3,4-Dihydroxyphenylethyleneglycol:NAD+ oxidoreductase | NAD + 3,4-Dihydroxyphenylethyleneglycol ⇌ NADH + H+ + 3,4-Dihydroxymandelaldehyde | cytosol | 1.1.1.1 | FNED7-bin-3_CDS_3735 or FNED7-bin-3_CDS_3911 or FNED7-bin-3_CDS_3696 or FNED7-bin-3_CDS_3746 | -

Genes: FNED7-bin-3_CDS_3033, FNED7-bin-3_CDS_4334, FNED7-bin-3_CDS_4336, FNED7-bin-3_CDS_3688, FNED7-bin-3_CDS_4337, FNED7-bin-3_CDS_3031, FNED7-bin-3_CDS_3690, FNED7-bin-3_CDS_4608, FNED7-bin-3_CDS_4335, FNED7-bin-3_CDS_3692, FNED7-bin-3_CDS_3735, FNED7-bin-3_CDS_3911, FNED7-bin-3_CDS_3696, FNED7-bin-3_CDS_3746

Subsystem: Tyrosine metabolism